Listeria_monocytogenes_SLCC_7179 (opencobra/cobratoolbox): Energy metabolism
Organism: Listeria monocytogenes
9 reactions and 24 genes.

1. ATP synthase (four protons for one ATP)
   phosphate [cytosol] + ADP [cytosol] + 4 H+ [extracellular space] => H2O [cytosol] + 3 H+ [cytosol] + ATP [cytosol]
   Genes: (879090.7.peg.89 or 879090.7.peg.2451) and 879090.7.peg.2449 and 879090.7.peg.2450 and (879090.7.peg.93 or 879090.7.peg.2446) and (879090.7.peg.2447 or 879090.7.peg.92) and (879090.7.peg.2448 or 879090.7.peg.91) and 879090.7.peg.2452 and 879090.7.peg.2445

2. cytochrome oxidase bd (ubiquinol-8: 2 protons)
   2 H+ [cytosol] + 0.5 O2 [cytosol] + Ubiquinol-8 [cytosol] => H2O [cytosol] + 2 H+ [extracellular space] + Ubiquinone-8 [cytosol]
   Genes: (879090.7.peg.2703 and 879090.7.peg.2702) or ((879090.7.peg.2700 or 879090.7.peg.1101) and (879090.7.peg.2701 or 879090.7.peg.1100))

3. menauinol oxidase (7:2 protons)
   4 H+ [cytosol] + 0.5 O2 [cytosol] + Menaquinol 7 [cytosol] => H2O [cytosol] + 4 H+ [extracellular space] + Menaquinone 7 [cytosol]
   Genes: 879090.7.peg.17 and 879090.7.peg.14 and 879090.7.peg.16 and 879090.7.peg.15

4. Ferricytochrome-c:Fe2+ oxidoreductase
   Fe2+ + Ferricytochrome c => Fe3+ + Ferrocytochrome C  (cytosol)

5. hydrogenase (ubiquinone-8: 2 protons)
   2 H+ [cytosol] + Ubiquinone-8 [cytosol] + Hydrogen [cytosol] => 2 H+ [extracellular space] + Ubiquinol-8 [cytosol]
   Genes: 879090.7.peg.2703

6. NADH dehydrogenase (ubiquinone-8 )
   H+ + NADH + Ubiquinone-8 => NAD+ + Ubiquinol-8  (cytosol)
   Genes: 879090.7.peg.2308 or 879090.7.peg.104

7. NADH dehydrogenase (demethylmenaquinone-8 & 0 protons)
   H+ + NADH + 2-Demethylmenaquinone 8 => NAD+ + 2-Demethylmenaquinol 8  (cytosol)
   Genes: 879090.7.peg.2308 or 879090.7.peg.104

8. cytochrome oxidase bd (menaquinol-8: 2 protons)
   2 H+ [cytosol] + 0.5 O2 [cytosol] + Menaquinol 8 [cytosol] => H2O [cytosol] + 2 H+ [extracellular space] + Menaquinone 8 [cytosol]
   Genes: 879090.7.peg.2703 or 879090.7.peg.2702

9. NADH dehydrogenase (menaquinone-8 & 0 protons)
   H+ + NADH + Menaquinone 8 => NAD+ + Menaquinol 8  (cytosol)
   Genes: 879090.7.peg.2308 or 879090.7.peg.104

Genes: 879090.7.peg.89, 879090.7.peg.2451, 879090.7.peg.2449, 879090.7.peg.2450, 879090.7.peg.93, 879090.7.peg.2446, 879090.7.peg.2447, 879090.7.peg.92, 879090.7.peg.2448, 879090.7.peg.91, 879090.7.peg.2452, 879090.7.peg.2445, 879090.7.peg.2703, 879090.7.peg.2702, 879090.7.peg.2700, 879090.7.peg.1101, 879090.7.peg.2701, 879090.7.peg.1100, 879090.7.peg.17, 879090.7.peg.14, 879090.7.peg.16, 879090.7.peg.15, 879090.7.peg.2308, 879090.7.peg.104